2702.519 (emmamglass/bacterialvaginosis_interactions): genome-scale metabolic model of Gardnerella vaginalis
File 2702.519.sbml in the GitHub repository emmamglass/bacterialvaginosis_interactions.

The model has 757 reactions, 827 metabolites and 393 genes. Metabolites by compartment: cytosol 756, extracellular 71.
The model file names no subsystems; reactions are grouped by the subsystem or pathway that their identifiers have in BiGG, VMH, KEGG or MetaCyc, so a group may be only a fragment of its pathway.

Subsystems (reactions, genes):
- Reactions with no subsystem: 88, 39
- Exchange and demand reactions: 72, 0
- Transport: 64, 0
- Purine metabolism: 61, 60
- Pyrimidine metabolism: 34, 35
- Fatty acid biosynthesis: 33, 5
- Metabolism of xenobiotics by cytochrome P450: 20, 2
- Glycolysis / Gluconeogenesis: 17, 24
- Cysteine and methionine metabolism: 15, 19
- Pentose phosphate pathway: 14, 20
- One carbon pool by folate: 14, 9
- Phenylalanine, tyrosine and tryptophan biosynthesis: 14, 16
- Arginine and proline metabolism: 13, 11
- Nicotinate and nicotinamide metabolism: 13, 16
- Glycine, serine and threonine metabolism: 12, 14
- Amino sugar and nucleotide sugar metabolism: 12, 10
- Pantothenate and CoA biosynthesis: 10, 7
- Biosynthesis of unsaturated fatty acids: 10, 1
- Alanine, aspartate and glutamate metabolism: 9, 13
- Starch and sucrose metabolism: 9, 13
- Terpenoid backbone biosynthesis: 9, 6
- Folate biosynthesis: 8, 4
- Peptidoglycan biosynthesis: 8, 6
- Ubiquinone and other terpenoid-quinone biosynthesis: 7, 5
- Porphyrin and chlorophyll metabolism: 7, 11
- Thiamine metabolism: 7, 5
- Phenylalanine metabolism: 6, 10
- Fructose and mannose metabolism: 6, 6
- Glycerophospholipid metabolism: 6, 5
- Drug metabolism - other enzymes: 6, 5
- Sphingolipid metabolism: 6, 4
- Tyrosine metabolism: 5, 5
- Galactose metabolism: 5, 7
- Propanoate metabolism: 5, 6
- Riboflavin metabolism: 5, 4
- Glycerolipid metabolism: 4, 6
- Streptomycin biosynthesis: 4, 6
- Selenocompound metabolism: 4, 12
- Valine, leucine and isoleucine degradation: 4, 3
- Pyruvate metabolism: 4, 4
- Butanoate metabolism: 4, 3
- Drug metabolism - cytochrome P450: 4, 2
- Carbon fixation in photosynthetic organisms: 3, 4
- Methane metabolism: 3, 3
- Lysine biosynthesis: 3, 6
- Nitrogen metabolism: 3, 6
- Vitamin B6 metabolism: 3, 2
- Glyoxylate and dicarboxylate metabolism: 3, 5
- Aminobenzoate degradation: 3, 3
- D-Glutamine and D-glutamate metabolism: 3, 5
- Taurine and hypotaurine metabolism: 3, 2
- Chloroalkane and chloroalkene degradation: 3, 4
- Valine, leucine and isoleucine biosynthesis: 3, 3
- Fatty Acid Degradation: 2, 3
- Fatty acid elongation: 2, 2
- Aminoacyl-tRNA biosynthesis: 2, 3
- Inositol phosphate metabolism: 2, 1
- Biotin metabolism: 2, 2
- Pentose and glucuronate interconversions: 2, 3
- Citrate cycle (TCA cycle): 2, 3
- Tryptophan metabolism: 2, 3
- Cyanoamino acid metabolism: 2, 1
- D-Alanine metabolism: 2, 4
- Naphthalene degradation: 2, 2
- Glutathione metabolism: 2, 1
- hypotaurine degradation: 2, 0
- Carotenoid biosynthesis: 2, 0
- pyoverdine I biosynthesis: 2, 0
- archaetidylserine and archaetidylethanolamine biosynthesis: 2, 0
- Glycosphingolipid biosynthesis - ganglio series: 1, 2
- Limonene and pinene degradation: 1, 1
- Caprolactam degradation: 1, 1
- superpathway of seleno-compound metabolism: 1, 2
- N-Glycan biosynthesis: 1, 2
- enterobacterial common antigen biosynthesis: 1, 1
- Styrene degradation: 1, 2
- Phenylpropanoid biosynthesis: 1, 1
- molybdenum cofactor biosynthesis: 1, 2
- base-degraded thiamine salvage: 1, 1
- Biosynthesis of ansamycins: 1, 2
- Histidine metabolism: 1, 2
- Steroid hormone biosynthesis: 1, 1
- Retinol metabolism: 1, 1
- Butirosin and neomycin biosynthesis: 1, 1
- S-methyl-5'-thioadenosine degradation III: 1, 1
- cyanate degradation: 1, 1
- Sulfur metabolism: 1, 1
- Synthesis and degradation of ketone bodies: 1, 1
- Chlorocyclohexane and chlorobenzene degradation: 1, 1
- lactose degradation II: 1, 1
- Ascorbate and aldarate metabolism: 1, 1
- beta-Alanine metabolism: 1, 0
- fructoselysine and psicoselysine degradation: 1, 0
- cellulose degradation I (cellulosome): 1, 0
- indole-3-acetate degradation: 1, 0
- phosphopantothenate biosynthesis III (archaebacteria): 1, 0
- poly(ribitol phosphate) wall teichoic acid biosynthesis I (B. subtilis): 1, 0
- L-methionine biosynthesis IV (archaea): 1, 0
- superpathway of ergosterol biosynthesis I: 1, 0
- 1,3-propanediol biosynthesis (engineered): 1, 0
- nitrogen fixation I (ferredoxin): 1, 0
- hydrogen production I: 1, 0
- iron reduction and absorption: 1, 0

Biomass reaction Biomass Reaction: 0.4 Protein biosynthesis + 0.15 RNA transcription + 0.05 DNA replication + 0.05 Lipid + 0.2 Cell Wall polymer + 0.2 Cofactor Pool + 20 H2O + 20 ATP => Biomass + 20 ADP + 20 Phosphate